AGORA2 Helicobacter pylori Hp H 10: Fatty acid synthesis
Organism: Helicobacter pylori Hp H 10
99 reactions and 6 genes.
Reactions are grouped by the subsystem they have in other AGORA2 strains.

1. 2-methylpropionyl-ACPmalonyl-[acyl-carrier-protein] C-acyltransferase (decarboxylating), EC 2.3.1.41
   2-methylpropionyl-ACP,isobutyryl-ACP + H+ + Malonyl-[acyl-carrier protein] → 4-methyl-3-oxo-pentanoyl-ACP + acyl carrier protein + CO2  (cytoplasm)
   Genes: AYS21_RS03550 and AYS21_RS01370
   MetaNetX MNXR47568

2. 4-methyl-3-oxo-pentanoyl-ACPNADP+ oxidoreductase, EC 1.1.1.100
   4-methyl-3-oxo-pentanoyl-ACP + H+ + NADPH ⇌ 4-methyl-3-hydroxy-pentanoyl-ACP + NADP+  (cytoplasm)
   Genes: AYS21_RS03560 or AYS21_RS02515
   MetaNetX MNXR27684

3. 3-methylbutanoyl-ACPmalonyl-[acyl-carrier-protein] C-acyltransferase (decarboxylating), EC 2.3.1.41
   3-methylbutanoyl-ACP,isovaleryl-ACP + H+ + Malonyl-[acyl-carrier protein] → 5-methyl-3-oxo-hexanoyl-ACP + acyl carrier protein + CO2  (cytoplasm)
   Genes: AYS21_RS01370 and AYS21_RS03550
   MetaNetX MNXR47561

4. 5-methyl-3-oxo-hexanoyl-ACPNADP+ oxidoreductase, EC 1.1.1.100
   5-methyl-3-oxo-hexanoyl-ACP + H+ + NADPH ⇌ 5-methyl-3-hydroxy-hexanoyl-ACP + NADP+  (cytoplasm)
   Genes: AYS21_RS03560 or AYS21_RS02515
   MetaNetX MNXR27659

5. 5-methyl-3-hydroxy-hexanoyl-ACP hydro-lyase, EC 4.2.1.59
   5-methyl-3-hydroxy-hexanoyl-ACP → 5-methyl-trans-hex-2-enoyl-ACP + H2O  (cytoplasm)
   MetaNetX MNXR27660

6. 5-methyl-trans-hex-2-enoyl-ACPNAD+ oxidoreductase (A-specific), EC 1.3.1.9
   5-methyl-trans-hex-2-enoyl-ACP + H+ + NADH → 5-methyl-hexanoyl-ACP + NAD+  (cytoplasm)
   Genes: AYS21_RS01335
   MetaNetX MNXR27713

7. 5-methyl-hexanoyl-ACPmalonyl-[acyl-carrier-protein] C-acyltransferase (decarboxylating), EC 2.3.1.41
   5-methyl-hexanoyl-ACP + H+ + Malonyl-[acyl-carrier protein] → 7-methyl-3-oxo-octanoyl-ACP + acyl carrier protein + CO2  (cytoplasm)
   Genes: AYS21_RS03550 and AYS21_RS01370
   MetaNetX MNXR47562

8. 7-methyl-3-oxo-octanoyl-ACPNADP+ oxidoreductase, EC 1.1.1.100
   7-methyl-3-oxo-octanoyl-ACP + H+ + NADPH ⇌ 7-methyl-3-hydroxy-octanoyl-ACP + NADP+  (cytoplasm)
   Genes: AYS21_RS02515 or AYS21_RS03560
   MetaNetX MNXR27663

9. 7-methyl-3-hydroxy-octanoyl-ACP hydro-lyase, EC 4.2.1.59
   7-methyl-3-hydroxy-octanoyl-ACP → 7-methyl-trans-oct-2-enoyl-ACP + H2O  (cytoplasm)
   MetaNetX MNXR27664

10. 7-methyl-trans-oct-2-enoyl-ACPNAD+ oxidoreductase (A-specific), EC 1.3.1.9
   7-methyl-trans-oct-2-enoyl-ACP + H+ + NADH → 7-methyl-octanoyl-ACP + NAD+  (cytoplasm)
   Genes: AYS21_RS01335
   MetaNetX MNXR27714

11. 7-methyl-octanoyl-ACPmalonyl-[acyl-carrier-protein] C-acyltransferase (decarboxylating), EC 2.3.1.41
   7-methyl-octanoyl-ACP + H+ + Malonyl-[acyl-carrier protein] → 9-methyl-3-oxo-decanoyl-ACP + acyl carrier protein + CO2  (cytoplasm)
   Genes: AYS21_RS01370 and AYS21_RS03550
   MetaNetX MNXR47563

12. 9-methyl-3-oxo-decanoyl-ACPNADP+ oxidoreductase, EC 1.1.1.100
   9-methyl-3-oxo-decanoyl-ACP + H+ + NADPH ⇌ 9-methyl-3-hydroxy-decanoyl-ACP + NADP+  (cytoplasm)
   Genes: AYS21_RS02515 or AYS21_RS03560
   MetaNetX MNXR27667

13. 9-methyl-3-hydroxy-decanoyl-ACP hydro-lyase, EC 4.2.1.59
   9-methyl-3-hydroxy-decanoyl-ACP → 9-methyl-trans-dec-2-enoyl-ACP + H2O  (cytoplasm)
   MetaNetX MNXR27668

14. 9-methyl-trans-dec-2-enoyl-ACPNAD+ oxidoreductase (A-specific), EC 1.3.1.9
   9-methyl-trans-dec-2-enoyl-ACP + H+ + NADH → 9-methyl-decanoyl-ACP + NAD+  (cytoplasm)
   Genes: AYS21_RS01335
   MetaNetX MNXR27715

15. 9-methyl-decanoyl-ACPmalonyl-[acyl-carrier-protein] C-acyltransferase (decarboxylating), EC 2.3.1.41
   9-methyl-decanoyl-ACP + H+ + Malonyl-[acyl-carrier protein] → 11-methyl-3-oxo-dodecanoyl-ACP + acyl carrier protein + CO2  (cytoplasm)
   Genes: AYS21_RS03550 and AYS21_RS01370
   MetaNetX MNXR47564

16. 11-methyl-3-oxo-dodecanoyl-ACPNADP+ oxidoreductase, EC 1.1.1.100
   11-methyl-3-oxo-dodecanoyl-ACP + H+ + NADPH ⇌ 11-methyl-3-hydroxy-dodecanoyl-ACP + NADP+  (cytoplasm)
   Genes: AYS21_RS02515 or AYS21_RS03560
   MetaNetX MNXR27671

17. 11-methyl-3-hydroxy-dodecanoyl-ACP hydro-lyase, EC 4.2.1.59
   11-methyl-3-hydroxy-dodecanoyl-ACP → 11-methyl-trans-dodec-2-enoyl-ACP + H2O  (cytoplasm)
   MetaNetX MNXR27672

18. 11-methyl-trans-dodec-2-enoyl-ACPNAD+ oxidoreductase (A-specific), EC 1.3.1.9
   11-methyl-trans-dodec-2-enoyl-ACP + H+ + NADH → 11-methyl-dodecanoyl-ACP + NAD+  (cytoplasm)
   Genes: AYS21_RS01335
   MetaNetX MNXR27716

19. 11-methyl-dodecanoyl-ACPmalonyl-[acyl-carrier-protein] C-acyltransferase (decarboxylating), EC 2.3.1.41
   11-methyl-dodecanoyl-ACP + H+ + Malonyl-[acyl-carrier protein] → 13-methyl-3-oxo-tetra-decanoyl-ACP + acyl carrier protein + CO2  (cytoplasm)
   Genes: AYS21_RS03550 and AYS21_RS01370
   MetaNetX MNXR47565

20. 13-methyl-3-oxo-tetra-decanoyl-ACPNADP+ oxidoreductase, EC 1.1.1.100
   13-methyl-3-oxo-tetra-decanoyl-ACP + H+ + NADPH ⇌ 13-methyl-3-hydroxy-tetra-decanoyl-ACP + NADP+  (cytoplasm)
   Genes: AYS21_RS02515 or AYS21_RS03560
   MetaNetX MNXR27675

21. 13-methyl-3-hydroxy-tetra-decanoyl-ACP hydro-lyase, EC 4.2.1.59
   13-methyl-3-hydroxy-tetra-decanoyl-ACP → 13-methyl-trans-tetra-dec-2-enoyl-ACP + H2O  (cytoplasm)
   MetaNetX MNXR27676

22. 13-methyl-trans-tetra-dec-2-enoyl-ACPNAD+ oxidoreductase (A-specific), EC 1.3.1.9
   13-methyl-trans-tetra-dec-2-enoyl-ACP + H+ + NADH → 13-methyl-tetra-decanoyl-ACP + NAD+  (cytoplasm)
   Genes: AYS21_RS01335
   MetaNetX MNXR27717

23. 13-methyl-tetra-decanoyl-ACPmalonyl-[acyl-carrier-protein] C-acyltransferase (decarboxylating), EC 2.3.1.41
   13-methyl-tetra-decanoyl-ACP + H+ + Malonyl-[acyl-carrier protein] → 15-methyl-3-oxo-hexa-decanoyl-ACP + acyl carrier protein + CO2  (cytoplasm)
   Genes: AYS21_RS03550 and AYS21_RS01370
   MetaNetX MNXR47566

24. 15-methyl-3-oxo-hexa-decanoyl-ACPNADP+ oxidoreductase, EC 1.1.1.100
   15-methyl-3-oxo-hexa-decanoyl-ACP + H+ + NADPH ⇌ 15-methyl-3-hydroxy-hexa-decanoyl-ACP + NADP+  (cytoplasm)
   Genes: AYS21_RS02515 or AYS21_RS03560
   MetaNetX MNXR27679

25. 15-methyl-3-hydroxy-hexa-decanoyl-ACP hydro-lyase, EC 4.2.1.59
   15-methyl-3-hydroxy-hexa-decanoyl-ACP → 15-methyl-trans-hexa-dec-2-enoyl-ACP + H2O  (cytoplasm)
   MetaNetX MNXR27680

26. 15-methyl-trans-hexa-dec-2-enoyl-ACPNAD+ oxidoreductase (A-specific), EC 1.3.1.9
   15-methyl-trans-hexa-dec-2-enoyl-ACP + H+ + NADH → 15-methyl-hexa-decanoyl-ACP + NAD+  (cytoplasm)
   Genes: AYS21_RS01335
   MetaNetX MNXR27718

27. 4-methyl-3-oxo-hexanoyl-ACPmalonyl-[acyl-carrier-protein] C-acyltransferase (decarboxylating), EC 2.3.1.41
   2-methylbutanoyl-ACP,2-methylbutyryl-ACP + H+ + Malonyl-[acyl-carrier protein] → 4-methyl-3-oxo-hexanoyl-ACP + acyl carrier protein + CO2  (cytoplasm)
   Genes: AYS21_RS01370 and AYS21_RS03550
   MetaNetX MNXR47554

28. 4-methyl-3-oxo-hexanoyl-ACPNADP+ oxidoreductase, EC 1.1.1.100
   4-methyl-3-oxo-hexanoyl-ACP + H+ + NADPH ⇌ 4-methyl-3-hydroxy-hexanoyl-ACP + NADP+  (cytoplasm)
   Genes: AYS21_RS03560 or AYS21_RS02515
   MetaNetX MNXR27634

29. 4-methyl-3-hydroxy-hexanoyl-ACP hydro-lyase, EC 4.2.1.59
   4-methyl-3-hydroxy-hexanoyl-ACP → 4-methyl-trans-hex-2-enoyl-ACP + H2O  (cytoplasm)
   MetaNetX MNXR27635

30. 4-methyl-trans-hex-2-enoyl-ACPNAD+ oxidoreductase (A-specific), EC 1.3.1.9
   4-methyl-trans-hex-2-enoyl-ACP + H+ + NADH → 4-methyl-hexanoyl-ACP + NAD+  (cytoplasm)
   Genes: AYS21_RS01335
   MetaNetX MNXR27707

31. 4-methyl-hexanoyl-ACPmalonyl-[acyl-carrier-protein] C-acyltransferase (decarboxylating), EC 2.3.1.41
   4-methyl-hexanoyl-ACP + H+ + Malonyl-[acyl-carrier protein] → 6-methyl-3-oxo-octanoyl-ACP + acyl carrier protein + CO2  (cytoplasm)
   Genes: AYS21_RS03550 and AYS21_RS01370
   MetaNetX MNXR47555

32. 6-methyl-3-oxo-octanoyl-ACPNADP+ oxidoreductase, EC 1.1.1.100
   6-methyl-3-oxo-octanoyl-ACP + H+ + NADPH ⇌ 6-methyl-3-hydroxy-octanoyl-ACP + NADP+  (cytoplasm)
   Genes: AYS21_RS03560 or AYS21_RS02515
   MetaNetX MNXR27638

33. 6-methyl-3-hydroxy-octanoyl-ACP hydro-lyase, EC 4.2.1.59
   6-methyl-3-hydroxy-octanoyl-ACP → 6-methyl-trans-oct-2-enoyl-ACP + H2O  (cytoplasm)
   MetaNetX MNXR27639

34. 6-methyl-trans-oct-2-enoyl-ACPNAD+ oxidoreductase (A-specific), EC 1.3.1.9
   6-methyl-trans-oct-2-enoyl-ACP + H+ + NADH → 6-methyl-octanoyl-ACP + NAD+  (cytoplasm)
   Genes: AYS21_RS01335
   MetaNetX MNXR27708

35. 6-methyl-octanoyl-ACPmalonyl-[acyl-carrier-protein] C-acyltransferase (decarboxylating), EC 2.3.1.41
   6-methyl-octanoyl-ACP + H+ + Malonyl-[acyl-carrier protein] → 8-methyl-3-oxo-decanoyl-ACP + acyl carrier protein + CO2  (cytoplasm)
   Genes: AYS21_RS01370 and AYS21_RS03550
   MetaNetX MNXR47556

36. 8-methyl-3-oxo-decanoyl-ACPNADP+ oxidoreductase, EC 1.1.1.100
   8-methyl-3-oxo-decanoyl-ACP + H+ + NADPH ⇌ 8-methyl-3-hydroxy-decanoyl-ACP + NADP+  (cytoplasm)
   Genes: AYS21_RS03560 or AYS21_RS02515
   MetaNetX MNXR27642

37. 8-methyl-3-hydroxy-decanoyl-ACP hydro-lyase, EC 4.2.1.59
   8-methyl-3-hydroxy-decanoyl-ACP → 8-methyl-trans-dec-2-enoyl-ACP + H2O  (cytoplasm)
   MetaNetX MNXR27643

38. 8-methyl-trans-dec-2-enoyl-ACPNAD+ oxidoreductase (A-specific), EC 1.3.1.9
   8-methyl-trans-dec-2-enoyl-ACP + H+ + NADH → 8-methyl-decanoyl-ACP + NAD+  (cytoplasm)
   Genes: AYS21_RS01335
   MetaNetX MNXR27709

39. 8-methyl-decanoyl-ACPmalonyl-[acyl-carrier-protein] C-acyltransferase (decarboxylating), EC 2.3.1.41
   8-methyl-decanoyl-ACP + H+ + Malonyl-[acyl-carrier protein] → 10-methyl-3-oxo-dodecanoyl-ACP + acyl carrier protein + CO2  (cytoplasm)
   Genes: AYS21_RS01370 and AYS21_RS03550
   MetaNetX MNXR47557

40. 10-methyl-3-oxo-dodecanoyl-ACPNADP+ oxidoreductase, EC 1.1.1.100
   10-methyl-3-oxo-dodecanoyl-ACP + H+ + NADPH ⇌ 10-methyl-3-hydroxy-dodecanoyl-ACP + NADP+  (cytoplasm)
   Genes: AYS21_RS02515 or AYS21_RS03560
   MetaNetX MNXR27646

41. 10-methyl-3-hydroxy-dodecanoyl-ACP hydro-lyase, EC 4.2.1.59
   10-methyl-3-hydroxy-dodecanoyl-ACP → 10-methyl-trans-dodec-2-enoyl-ACP + H2O  (cytoplasm)
   MetaNetX MNXR27647

42. 10-methyl-trans-dodec-2-enoyl-ACPNAD+ oxidoreductase (A-specific), EC 1.3.1.9
   10-methyl-trans-dodec-2-enoyl-ACP + H+ + NADH → 10-methyl-dodecanoyl-ACP + NAD+  (cytoplasm)
   Genes: AYS21_RS01335
   MetaNetX MNXR27710

43. 10-methyl-dodecanoyl-ACPmalonyl-[acyl-carrier-protein] C-acyltransferase (decarboxylating), EC 2.3.1.41
   10-methyl-dodecanoyl-ACP + H+ + Malonyl-[acyl-carrier protein] → 12-methyl-3-oxo-tetra-decanoyl-ACP + acyl carrier protein + CO2  (cytoplasm)
   Genes: AYS21_RS03550 and AYS21_RS01370
   MetaNetX MNXR47558

44. 12-methyl-3-oxo-tetra-decanoyl-ACPNADP+ oxidoreductase, EC 1.1.1.100
   12-methyl-3-oxo-tetra-decanoyl-ACP + H+ + NADPH ⇌ 12-methyl-3-hydroxy-tetra-decanoyl-ACP + NADP+  (cytoplasm)
   Genes: AYS21_RS02515 or AYS21_RS03560
   MetaNetX MNXR27650

45. 12-methyl-3-hydroxy-tetra-decanoyl-ACP hydro-lyase, EC 4.2.1.59
   12-methyl-3-hydroxy-tetra-decanoyl-ACP → 12-methyl-trans-tetra-dec-2-enoyl-ACP + H2O  (cytoplasm)
   MetaNetX MNXR27651

46. 12-methyl-trans-tetra-dec-2-enoyl-ACPNAD+ oxidoreductase (A-specific), EC 1.3.1.9
   12-methyl-trans-tetra-dec-2-enoyl-ACP + H+ + NADH → 12-methyl-tetra-decanoyl-ACP + NAD+  (cytoplasm)
   Genes: AYS21_RS01335
   MetaNetX MNXR27711

47. 12-methyl-tetra-decanoyl-ACPmalonyl-[acyl-carrier-protein] C-acyltransferase (decarboxylating), EC 2.3.1.41
   12-methyl-tetra-decanoyl-ACP + H+ + Malonyl-[acyl-carrier protein] → 14-methyl-3-oxo-hexa-decanoyl-ACP + acyl carrier protein + CO2  (cytoplasm)
   Genes: AYS21_RS01370 and AYS21_RS03550
   MetaNetX MNXR47559

48. 14-methyl-3-oxo-hexa-decanoyl-ACPNADP+ oxidoreductase, EC 1.1.1.100
   14-methyl-3-oxo-hexa-decanoyl-ACP + H+ + NADPH ⇌ 14-methyl-3-hydroxy-hexa-decanoyl-ACP + NADP+  (cytoplasm)
   Genes: AYS21_RS03560 or AYS21_RS02515
   MetaNetX MNXR27654

49. 14-methyl-3-hydroxy-hexa-decanoyl-ACP hydro-lyase, EC 4.2.1.59
   14-methyl-3-hydroxy-hexa-decanoyl-ACP → 14-methyl-trans-hexa-dec-2-enoyl-ACP + H2O  (cytoplasm)
   MetaNetX MNXR27655

50. 14-methyl-trans-hexa-dec-2-enoyl-ACPNAD+ oxidoreductase (A-specific), EC 1.3.1.9
   14-methyl-trans-hexa-dec-2-enoyl-ACP + H+ + NADH → 14-methyl-hexa-decanoyl-ACP + NAD+  (cytoplasm)
   Genes: AYS21_RS01335
   MetaNetX MNXR27712

51. 10-methyl-trans-undec-2-enoyl-ACPNAD+ oxidoreductase (A-specific), EC 1.3.1.9
   10-methyl-trans-undec-2-enoyl-ACP + H+ + NADH → 10-methyl-undecanoyl-ACP + NAD+  (cytoplasm)
   Genes: AYS21_RS01335
   MetaNetX MNXR27722

52. 10-methyl-undecanoyl-ACPmalonyl-[acyl-carrier-protein] C-acyltransferase (decarboxylating), EC 2.3.1.41
   10-methyl-undecanoyl-ACP + H+ + Malonyl-[acyl-carrier protein] → 12-methyl-3-oxo-tridecanoyl-ACP + acyl carrier protein + CO2  (cytoplasm)
   Genes: AYS21_RS03550 and AYS21_RS01370
   MetaNetX MNXR47572

53. 12-methyl-3-oxo-tridecanoyl-ACPNADP+ oxidoreductase, EC 1.1.1.100
   12-methyl-3-oxo-tridecanoyl-ACP + H+ + NADPH ⇌ 12-methyl-3-hydroxy-tridecanoyl-ACP + NADP+  (cytoplasm)
   Genes: AYS21_RS02515 or AYS21_RS03560
   MetaNetX MNXR27700

54. 12-methyl-trans-tridec-2-enoyl-ACPNAD+ oxidoreductase (A-specific), EC 1.3.1.9
   12-methyl-trans-tridec-2-enoyl-ACP + H+ + NADH → 12-methyl-tridecanoyl-ACP + NAD+  (cytoplasm)
   Genes: AYS21_RS01335
   MetaNetX MNXR27723

55. 12-methyl-tridecanoyl-ACPmalonyl-[acyl-carrier-protein] C-acyltransferase (decarboxylating), EC 2.3.1.41
   12-methyl-tridecanoyl-ACP + H+ + Malonyl-[acyl-carrier protein] → 14-methyl-3-oxo-pentadecanoyl-ACP + acyl carrier protein + CO2  (cytoplasm)
   Genes: AYS21_RS01370 and AYS21_RS03550
   MetaNetX MNXR47573

56. 14-methyl-3-oxo-pentadecanoyl-ACPNADP+ oxidoreductase, EC 1.1.1.100
   14-methyl-3-oxo-pentadecanoyl-ACP + H+ + NADPH ⇌ 14-methyl-3-hydroxy-pentadecanoyl-ACP + NADP+  (cytoplasm)
   Genes: AYS21_RS02515 or AYS21_RS03560
   MetaNetX MNXR27704

57. 14-methyl-trans-pentadec-2-enoyl-ACPNAD+ oxidoreductase (A-specific), EC 1.3.1.9
   14-methyl-trans-pentadec-2-enoyl-ACP + H+ + NADH → 14-methyl-pentadecanoyl-ACP + NAD+  (cytoplasm)
   Genes: AYS21_RS01335
   MetaNetX MNXR27724

58. 4-methyl-trans-pent-2-enoyl-ACPNAD+ oxidoreductase (A-specific), EC 1.3.1.9
   4-methyl-trans-pent-2-enoyl-ACP + H+ + NADH → 4-methyl-pentanoyl-ACP + NAD+  (cytoplasm)
   Genes: AYS21_RS01335
   MetaNetX MNXR27719

59. 4-methyl-pentanoyl-ACPmalonyl-[acyl-carrier-protein] C-acyltransferase (decarboxylating), EC 2.3.1.41
   4-methyl-pentanoyl-ACP + H+ + Malonyl-[acyl-carrier protein] → 6-methyl-3-oxo-heptanoyl-ACP + acyl carrier protein + CO2  (cytoplasm)
   Genes: AYS21_RS03550 and AYS21_RS01370
   MetaNetX MNXR47569

60. 6-methyl-3-oxo-heptanoyl-ACPNADP+ oxidoreductase, EC 1.1.1.100
   6-methyl-3-oxo-heptanoyl-ACP + H+ + NADPH ⇌ 6-methyl-3-hydroxy-heptanoyl-ACP + NADP+  (cytoplasm)
   Genes: AYS21_RS02515 or AYS21_RS03560
   MetaNetX MNXR27688

61. 6-methyl-trans-hept-2-enoyl-ACPNAD+ oxidoreductase (A-specific), EC 1.3.1.9
   6-methyl-trans-hept-2-enoyl-ACP + H+ + NADH → 6-methyl-heptanoyl-ACP + NAD+  (cytoplasm)
   Genes: AYS21_RS01335
   MetaNetX MNXR27720

62. 6-methyl-heptanoyl-ACPmalonyl-[acyl-carrier-protein] C-acyltransferase (decarboxylating), EC 2.3.1.41
   6-methyl-heptanoyl-ACP + H+ + Malonyl-[acyl-carrier protein] → 8-methyl-3-oxo-nonanoyl-ACP + acyl carrier protein + CO2  (cytoplasm)
   Genes: AYS21_RS03550 and AYS21_RS01370
   MetaNetX MNXR47570

63. 8-methyl-3-oxo-nonanoyl-ACPNADP+ oxidoreductase, EC 1.1.1.100
   8-methyl-3-oxo-nonanoyl-ACP + H+ + NADPH ⇌ 8-methyl-3-hydroxy-nonanoyl-ACP + NADP+  (cytoplasm)
   Genes: AYS21_RS03560 or AYS21_RS02515
   MetaNetX MNXR27692

64. 8-methyl-trans-non-2-enoyl-ACPNAD+ oxidoreductase (A-specific), EC 1.3.1.9
   8-methyl-trans-non-2-enoyl-ACP + H+ + NADH → 8-methyl-nonanoyl-ACP + NAD+  (cytoplasm)
   Genes: AYS21_RS01335
   MetaNetX MNXR27721

65. 8-methyl-nonanoyl-ACPmalonyl-[acyl-carrier-protein] C-acyltransferase (decarboxylating), EC 2.3.1.41
   8-methyl-nonanoyl-ACP + H+ + Malonyl-[acyl-carrier protein] → 10-methyl-3-oxo-undecanoyl-ACP + acyl carrier protein + CO2  (cytoplasm)
   Genes: AYS21_RS03550 and AYS21_RS01370
   MetaNetX MNXR47571

66. 10-methyl-3-oxo-undecanoyl-ACPNADP+ oxidoreductase, EC 1.1.1.100
   10-methyl-3-oxo-undecanoyl-ACP + H+ + NADPH ⇌ 10-methyl-3-hydroxy-undecanoyl-ACP + NADP+  (cytoplasm)
   Genes: AYS21_RS02515 or AYS21_RS03560
   MetaNetX MNXR27696

67. beta-ketoacyl-ACP synthase, EC 2.3.1.41
   Acetyl-ACP + H+ + Malonyl-[acyl-carrier protein] → acyl carrier protein + Acetoacetyl-ACP + CO2  (cytoplasm)
   Genes: AYS21_RS01370 and AYS21_RS03550
   MetaNetX MNXR83172

68. 3-oxoacyl-[acyl-carrier-protein] reductase (n-C4:0), EC 1.1.1.100
   Acetoacetyl-ACP + H+ + NADPH ⇌ (3R)-3-Hydroxyacyl-[acyl-carrier protein] + NADP+  (cytoplasm)
   Genes: AYS21_RS03560 or AYS21_RS02515 or WP_001160882.1
   MetaNetX MNXR74285

69. 3-hydroxyacyl-[acyl-carrier-protein] dehydratase (n-C4:0), EC 4.2.1.59
   (3R)-3-Hydroxyacyl-[acyl-carrier protein] → But-2-enoyl-[acyl-carrier protein] + H2O  (cytoplasm)
   MetaNetX MNXR71008

70. enoyl-[acyl-carrier-protein] reductase (NADH) (n-C4:0), EC 1.3.1.9
   But-2-enoyl-[acyl-carrier protein] + H+ + NADH → Butyryl-ACP (n-C4:0ACP) + NAD+  (cytoplasm)
   Genes: AYS21_RS01335

71. 3-oxoacyl-[acyl-carrier-protein] synthase (n-C6:0), EC 2.3.1.41
   Butyryl-ACP (n-C4:0ACP) + H+ + Malonyl-[acyl-carrier protein] → 3-Oxohexanoyl-[acyl-carrier protein] + acyl carrier protein + CO2  (cytoplasm)
   Genes: AYS21_RS01370 and AYS21_RS03550
   MetaNetX MNXR81385

72. 3-oxoacyl-[acyl-carrier-protein] reductase (n-C6:0), EC 1.1.1.100
   3-Oxohexanoyl-[acyl-carrier protein] + H+ + NADPH ⇌ (R)-3-Hydroxyhexanoyl-[acyl-carrier protein] + NADP+  (cytoplasm)
   Genes: AYS21_RS02515 or AYS21_RS03560 or WP_001160882.1
   MetaNetX MNXR68190

73. 3-hydroxyacyl-[acyl-carrier-protein] dehydratase (n-C6:0), EC 4.2.1.59
   (R)-3-Hydroxyhexanoyl-[acyl-carrier protein] → H2O + trans-Hex-2-enoyl-[acyl-carrier protein]  (cytoplasm)
   MetaNetX MNXR68177

74. enoyl-[acyl-carrier-protein] reductase (NADH) (n-C6:0), EC 1.3.1.9
   H+ + NADH + trans-Hex-2-enoyl-[acyl-carrier protein] → Hexanoyl-ACP (n-C6:0ACP) + NAD+  (cytoplasm)
   Genes: AYS21_RS01335
   MetaNetX MNXR68780

75. 3-oxoacyl-[acyl-carrier-protein] synthase (n-C8:0), EC 2.3.1.41
   H+ + Hexanoyl-ACP (n-C6:0ACP) + Malonyl-[acyl-carrier protein] → 3-Oxooctanoyl-[acyl-carrier protein] + acyl carrier protein + CO2  (cytoplasm)
   Genes: AYS21_RS01370 and AYS21_RS03550
   MetaNetX MNXR81386

76. 3-oxoacyl-[acyl-carrier-protein] reductase (n-C8:0), EC 1.1.1.100
   3-Oxooctanoyl-[acyl-carrier protein] + H+ + NADPH ⇌ (R)-3-Hydroxyoctanoyl-[acyl-carrier protein] + NADP+  (cytoplasm)
   Genes: AYS21_RS03560 or AYS21_RS02515 or WP_001160882.1
   MetaNetX MNXR68191

77. 3-hydroxyacyl-[acyl-carrier-protein] dehydratase (n-C8:0), EC 4.2.1.59
   (R)-3-Hydroxyoctanoyl-[acyl-carrier protein] → H2O + trans-Oct-2-enoyl-[acyl-carrier protein]  (cytoplasm)
   MetaNetX MNXR68178

78. enoyl-[acyl-carrier-protein] reductase (NADH) (n-C8:0), EC 1.3.1.9
   H+ + NADH + trans-Oct-2-enoyl-[acyl-carrier protein] → NAD+ + Octanoyl-ACP (n-C8:0ACP)  (cytoplasm)
   Genes: AYS21_RS01335
   MetaNetX MNXR68782

79. 3-oxoacyl-[acyl-carrier-protein] synthase (n-C10:0), EC 2.3.1.41
   H+ + Malonyl-[acyl-carrier protein] + Octanoyl-ACP (n-C8:0ACP) → 3-Oxodecanoyl-[acyl-carrier protein] + acyl carrier protein + CO2  (cytoplasm)
   Genes: AYS21_RS03550 and AYS21_RS01370
   MetaNetX MNXR81380

80. 3-oxoacyl-[acyl-carrier-protein] reductase (n-C10:0), EC 1.1.1.100
   3-Oxodecanoyl-[acyl-carrier protein] + H+ + NADPH ⇌ (R)-3-Hydroxydecanoyl-[acyl-carrier protein] + NADP+  (cytoplasm)
   Genes: AYS21_RS02515 or AYS21_RS03560 or WP_001160882.1
   MetaNetX MNXR68183

81. 3-hydroxyacyl-[acyl-carrier-protein] dehydratase (n-C10:0), EC 4.2.1.59
   (R)-3-Hydroxydecanoyl-[acyl-carrier protein] → H2O + trans-Dec-2-enoyl-[acyl-carrier protein]  (cytoplasm)
   MetaNetX MNXR68167

82. enoyl-[acyl-carrier-protein] reductase (NADH) (n-C10:0), EC 1.3.1.9
   H+ + NADH + trans-Dec-2-enoyl-[acyl-carrier protein] → Decanoyl-ACP (n-C10:0ACP) + NAD+  (cytoplasm)
   Genes: AYS21_RS01335
   MetaNetX MNXR68768

83. 3-oxoacyl-[acyl-carrier-protein] synthase (n-C12:0), EC 2.3.1.41
   Decanoyl-ACP (n-C10:0ACP) + H+ + Malonyl-[acyl-carrier protein] → 3-Oxododecanoyl-[acyl-carrier protein] + acyl carrier protein + CO2  (cytoplasm)
   Genes: AYS21_RS01370 and AYS21_RS03550
   MetaNetX MNXR81381

84. 3-oxoacyl-[acyl-carrier-protein] reductase (n-C12:0), EC 1.1.1.100
   3-Oxododecanoyl-[acyl-carrier protein] + H+ + NADPH ⇌ (R)-3-Hydroxydodecanoyl-[acyl-carrier protein] + NADP+  (cytoplasm)
   Genes: AYS21_RS03560 or AYS21_RS02515 or WP_001160882.1
   MetaNetX MNXR68184

85. 3-hydroxyacyl-[acyl-carrier-protein] dehydratase (n-C12:0), EC 4.2.1.59
   (R)-3-Hydroxydodecanoyl-[acyl-carrier protein] → H2O + trans-Dodec-2-enoyl-[acyl-carrier protein]  (cytoplasm)
   MetaNetX MNXR68168

86. enoyl-[acyl-carrier-protein] reductase (NADH) (n-C12:0), EC 1.3.1.9
   H+ + NADH + trans-Dodec-2-enoyl-[acyl-carrier protein] → Dodecanoyl-ACP (n-C12:0ACP) + NAD+  (cytoplasm)
   Genes: AYS21_RS01335
   MetaNetX MNXR68770

87. 3-oxoacyl-[acyl-carrier-protein] synthase (n-C14:0), EC 2.3.1.41
   Dodecanoyl-ACP (n-C12:0ACP) + H+ + Malonyl-[acyl-carrier protein] → 3-Oxotetradecanoyl-[acyl-carrier protein] + acyl carrier protein + CO2  (cytoplasm)
   Genes: AYS21_RS01370 and AYS21_RS03550
   MetaNetX MNXR81382

88. 3-oxoacyl-[acyl-carrier-protein] reductase (n-C14:0), EC 1.1.1.100
   3-Oxotetradecanoyl-[acyl-carrier protein] + H+ + NADPH ⇌ (R)-3-Hydroxytetradecanoyl-[acyl-carrier protein] + NADP+  (cytoplasm)
   Genes: AYS21_RS02515 or AYS21_RS03560 or WP_001160882.1
   MetaNetX MNXR68185

89. 3-hydroxyacyl-[acyl-carrier-protein] dehydratase (n-C14:0), EC 4.2.1.59
   (R)-3-Hydroxytetradecanoyl-[acyl-carrier protein] → H2O + trans-Tetradec-2-enoyl-[acyl-carrier protein]  (cytoplasm)
   MetaNetX MNXR68170

90. enoyl-[acyl-carrier-protein] reductase (NADH) (n-C14:0), EC 1.3.1.9
   H+ + NADH + trans-Tetradec-2-enoyl-[acyl-carrier protein] → Myristoyl-ACP (n-C14:0ACP) + NAD+  (cytoplasm)
   Genes: AYS21_RS01335
   MetaNetX MNXR68773

91. 3-oxoacyl-[acyl-carrier-protein] synthase (n-C16:0), EC 2.3.1.41
   H+ + Malonyl-[acyl-carrier protein] + Myristoyl-ACP (n-C14:0ACP) → 3-Oxohexadecanoyl-[acyl-carrier protein] + acyl carrier protein + CO2  (cytoplasm)
   Genes: AYS21_RS03550 and AYS21_RS01370
   MetaNetX MNXR81383

92. 3-oxoacyl-[acyl-carrier-protein] reductase (n-C16:0), EC 1.1.1.100
   3-Oxohexadecanoyl-[acyl-carrier protein] + H+ + NADPH ⇌ R-3-hydroxypalmitoyl-[acyl-carrier protein] + NADP+  (cytoplasm)
   Genes: AYS21_RS03560 or AYS21_RS02515 or WP_001160882.1
   MetaNetX MNXR68186

93. 3-hydroxyacyl-[acyl-carrier-protein] dehydratase (n-C16:0), EC 4.2.1.59
   R-3-hydroxypalmitoyl-[acyl-carrier protein] → H2O + trans-Hexadec-2-enoyl-[acyl-carrier protein]  (cytoplasm)
   MetaNetX MNXR68172

94. enoyl-[acyl-carrier-protein] reductase (NADH) (n-C16:0), EC 1.3.1.9
   H+ + NADH + trans-Hexadec-2-enoyl-[acyl-carrier protein] → NAD+ + Palmitoyl-ACP (n-C16:0ACP)  (cytoplasm)
   Genes: AYS21_RS01335
   MetaNetX MNXR74372

95. 3-oxoacyl-[acyl-carrier-protein] synthase (n-C18:0), EC 2.3.1.41
   H+ + Malonyl-[acyl-carrier protein] + Palmitoyl-ACP (n-C16:0ACP) → 3-Oxooctadecanoyl-[acyl-carrier protein] + acyl carrier protein + CO2  (cytoplasm)
   Genes: AYS21_RS01370 and AYS21_RS03550
   MetaNetX MNXR79893

96. 3-oxoacyl-[acyl-carrier-protein] reductase (n-C18:0), EC 1.1.1.100
   3-Oxooctadecanoyl-[acyl-carrier protein] + H+ + NADPH ⇌ (R)-3-Hydroxyoctadecanoyl-[acyl-carrier protein] + NADP+  (cytoplasm)
   Genes: AYS21_RS03560 or AYS21_RS02515
   MetaNetX MNXR27735

97. 3-hydroxyacyl-[acyl-carrier-protein] dehydratase (n-C18:0), EC 4.2.1.59
   (R)-3-Hydroxyoctadecanoyl-[acyl-carrier protein] → H2O + trans-octadec-2-enoyl-[acyl-carrier protein]  (cytoplasm)
   MetaNetX MNXR27736

98. enoyl-[acyl-carrier-protein] reductase (NADH) (n-C18:0), EC 1.3.1.9
   H+ + NADH + trans-octadec-2-enoyl-[acyl-carrier protein] → NAD+ + Octadecanoyl-ACP (n-C18:0ACP)  (cytoplasm)
   Genes: AYS21_RS01335
   MetaNetX MNXR27738

99. Fatty Acid Synthase Polyunsaturated Fatty Acid Biosynthesis, EC 2.3.1.85
   3-Oxostearoyl-ACP + H+ + NADPH → 3-Hydroxystearoyl-ACP + NADP+  (cytoplasm)
   Genes: WP_001160882.1
   MetaNetX MNXR68187

Genes: AYS21_RS02515, AYS21_RS03560, WP_001160882.1, AYS21_RS03550, AYS21_RS01370, AYS21_RS01335